Beta-alanine metabolism in Campylobacter coli Z163
Subsystem of AGORA2 Campylobacter coli Z163, a genome-scale metabolic model of Campylobacter coli Z163, version 2.01. It holds 8 reactions and 10 genes.

reaction | equation | compartment | EC | gene rule | PMID
22IDPOR: 2,2-iminodipropanoate:NAD+ oxidoreductase (L-alanine-forming) | Alanopine + H2O + NAD+ <=> L-alanine + H+ + NADH + Pyruvate | cytosol | - | WP_002786477.1 | -
23DAPAL: 2,3-diaminopropanoate ammonia-lyase | 2,3-diaminopropionate + H2O <=> 2 Ammonium + Pyruvate | cytosol | - | WP_002780366.1 | -
ABUTD: Aminobutyraldehyde Dehydrogenase | 4-Aminobutanal + H2O + NAD+ => 4-Aminobutanoate + 2 H+ + NADH | cytosol | 1.2.1.-, 1.2.1.19, 1.2.1.3 | aldA or (CCO100_RS01865 or WP_002783302.1) or CCO100_RS04575 | -
ABUTR: 4-Aminobutyraldehyde:nad[c]+ oxidoreductase | 4-Aminobutanal + H2O + NADP+ <=> 4-Aminobutanoate + 2 H+ + NADPH | cytosol | 1.2.1.3 | aldA | -
AMAMTi: 3-Aminopropanoate:2-oxoglutarate aminotransferase, irreversible | L-glutamate + 3-oxopropanoate => 2-Oxoglutarate + beta-alanine | cytosol | 2.6.1.19, 2.6.1.55 | WP_002785662.1 | -
ASP1DC: Aspartate 1-Decarboxylase | L-aspartate + H+ => beta-alanine + CO2 | cytosol | 4.1.1.11, 4.1.1.15 | 887314.3.125.peg | -
BACOAAL: beta-Alanyl-CoA cmmonia-lyase | beta-Alanyl-CoA <=> H+ + Ammonium + acryloyl-CoA(4-) | cytosol | - | argH or CCO100_RS02075 | -
BAMPPALDOX: Beta-Aminopropion Aldehyde:NAD+ Oxidoreductase | beta-Aminopropion aldehyde + H2O + NAD+ => beta-alanine + 2 H+ + NADH | cytosol | - | aldA or CCO100_RS04575 | -